Riboflavin metabolism in Homo sapiens
Subsystem of Generic genome-scale metabolic model of Homo sapiens (QuantitativeBiology/ai-hackathon-humangem), a genome-scale metabolic model of Homo sapiens. It holds 7 reactions and 9 genes.

1. FAD nucleotidohydrolase (MAR06509), EC 3.6.1.9, 3.6.1.18
   FAD + H2O → AMP + FMN + 2 H+  (cytosol)
   Genes: ENPP3 or ENPP1
   Evidence: PMID 11579996, 11946484, 1315502, 5636362, 8881717, 9211338

2. riboflavin-5-phosphate phosphohydrolase (MAR06507), EC 3.1.3.2
   FMN + H2O → Pi + riboflavin  (cytosol)
   Genes: ACP3 or ACP4 or ACP7
   Evidence: PMID 12623014, 14630025

3. ATP:riboflavin 5'-phosphotransferase (MAR06506), EC 2.7.1.26
   ATP + riboflavin → ADP + FMN + H+  (cytosol)
   Genes: RFK
   Evidence: PMID 12623014, 14630025

4. ATP:FMN adenylyltransferase (MAR06508), EC 2.7.7.2
   ATP + FMN + H+ → FAD + PPi  (cytosol)
   Genes: FLAD1 or LENEP
   Evidence: PMID 16643857, 2157358, 6298797

5. FADH2:NAD+ oxidoreductase (MAR06510), EC 1.5.1.38
   FAD + H+ + NADH → FADH2 + NAD+  (cytosol)
   Evidence: PMID 10620517

6. FADH2:NADP+ oxidoreductase (MAR06511), EC 1.5.1.30
   FAD + H+ + NADPH → FADH2 + NADP+  (cytosol)
   Genes: BLVRB
   Evidence: PMID 10620517

7. MAR20117
   FAD + H2O → AMP + FMN + 2 H+  (peroxisome)
   Evidence: PMID 22185573

Genes: RFK, ACP3, ACP4, ACP7, FLAD1, LENEP, ENPP3, ENPP1, BLVRB